Pathway: Lipopolysaccharide biosynthesis - Mycobacterium tuberculosis EAI5/NITR206
KEGG pathway mtue00540
Organism: Mycobacterium tuberculosis EAI5/NITR206 (Prokaryotes > Bacteria > Actinomycetota > Mycobacterium)
Genes are placed on KEGG's reference pathway by orthology. The organism may not use every step.
Class: Metabolism > Glycan biosynthesis and metabolism

Lipopolysaccharide (LPS) is the major component of the outer membrane of Gram-negative bacteria consisting of three domains: a hydrophobic anchor called lipid A, a non-repeating core oligosaccharide (OS) and a repetitive glycan polymer called O-antigen or O-polysaccharide (O-PS). The enzymes for the biosynthesis of lipid A are well conserved among Gram-negative bacterial species. The core OS connecting lipid A with O-antigen is divided into inner and outer parts. Five core types, K-12 and R1-R4, are identified in Escherichia coli, with the common inner part composed of Kdo (ketodeoxyoctulosonic acid) and Hep (heptose) residues and the outer part made of various sugar residues. O-antigen is the most variable part used for serotyping of pathogenic Escherichia coli, where about 170 types are known. All three domains are involved in toxicity, pathogenicity, antimicrobial resistance and other activities.

Reactions:
- Sedoheptulose 7-phosphate <=> D-glycero-beta-D-manno-Heptose 7-phosphate (R05645, EC 5.3.1.28). Catalysed by D-sedoheptulose 7-phosphate isomerase: J114_00625.
- D-glycero-beta-D-manno-Heptose 1,7-bisphosphate => D-glycero-beta-D-manno-Heptose 1-phosphate. D-glycero-beta-D-manno-Heptose 1,7-bisphosphate + H2O <=> D-glycero-beta-D-manno-Heptose 1-phosphate + Orthophosphate (R05647, EC 3.1.3.82). Catalysed by D-glycero-D-manno-heptose 1,7-bisphosphate phosphatase: J114_00630.
- Sedoheptulose 7-phosphate <=> D-glycero-alpha-D-manno-Heptose 7-phosphate (R09769, EC 5.3.1.28). Catalysed by D-sedoheptulose 7-phosphate isomerase: J114_00625.
- D-glycero-alpha-D-manno-Heptose 7-phosphate => D-glycero-alpha-D-manno-Heptose 1,7-bisphosphate. D-glycero-alpha-D-manno-Heptose 7-phosphate + ATP <=> D-glycero-alpha-D-manno-Heptose 1,7-bisphosphate + ADP (R09770, EC 2.7.1.168). Catalysed by D-glycero-alpha-D-manno-heptose-7-phosphate kinase: J114_00635.
- D-glycero-alpha-D-manno-Heptose 1,7-bisphosphate => D-glycero-alpha-D-manno-Heptose 1-phosphate. D-glycero-alpha-D-manno-Heptose 1,7-bisphosphate + H2O <=> D-glycero-alpha-D-manno-Heptose 1-phosphate + Orthophosphate (R09771, EC 3.1.3.83). Catalysed by D-glycero-D-manno-heptose 1,7-bisphosphate phosphatase: J114_00630.

Compounds on the reference map, across all species:
UDP-N-acetyl-alpha-D-glucosamine; D-Ribulose 5-phosphate; Acyl-carrier protein; D-Arabinose 5-phosphate; 3-Deoxy-D-manno-octulosonate; Octadecanoyl-[acyl-carrier protein]; CMP-3-deoxy-D-manno-octulosonate; 3-Deoxy-D-manno-octulosonate 8-phosphate; UDP-2,3-bis(3-hydroxytetradecanoyl)glucosamine; UDP-3-O-(3-hydroxytetradecanoyl)-N-acetylglucosamine; Lipid X; 2,3,2'3'-Tetrakis(3-hydroxytetradecanoyl)-D-glucosaminyl-1,6-beta-D-glucosamine 1,4'-bisphosphate; Lipid A disaccharide; Dodecanoyl-[acyl-carrier protein]; Sedoheptulose 7-phosphate; Tetradecanoyl-[acp]; UDP-3-O-(3-hydroxytetradecanoyl)-D-glucosamine; 3-Deoxy-D-manno-octulosonyl-lipid IV(A); KDO2-lipid IVA; KDO2-lipid A; Lauroyl-KDO2-lipid IV(A); ADP-D-glycero-beta-D-manno-heptose; ADP-L-glycero-beta-D-manno-heptose; D-glycero-beta-D-manno-Heptose 7-phosphate; D-glycero-beta-D-manno-Heptose 1-phosphate; D-glycero-beta-D-manno-Heptose 1,7-bisphosphate; 4-O-Phospho-alpha-Kdo-(2->6)-lipid IVA; D-glycero-alpha-D-manno-Heptose 7-phosphate; D-glycero-alpha-D-manno-Heptose 1,7-bisphosphate; D-glycero-alpha-D-manno-Heptose 1-phosphate; GDP-D-glycero-alpha-D-manno-heptose; Lipid IIA; alpha-Kdo-(2->4)-alpha-Kdo-(2->6)-[4-P-L-Ara4N]-lipid A; (9Z)-Hexadec-9-enoyl-KDO2-lipid IV(A); KDO2-lipid A 1-diphosphate; PEtN-KDO2-lipid A; KDO2-lipid A 1-(2-aminoethyl diphosphate); KDO2-lipid A 1,4'-bis(2-aminoethyl diphosphate); Lipid IVB; Deacyl-lipid IVB; Deacyl-lipid IVA; H. pylori KDO2-lipid A; Palmitoleoyl-myristoyl-KDO2-lipid A; 3'-O-Deacylated KDO2-lipid A; C16-KDO2-lipid A; 1-Dephospho-KDO2-lipid A; 1-PEtN-KDO2-lipid A; 1-PEtN-KDO-lipid A; 4'-Dephosphorylated 1-PEtN-KDO-lipid A; H. pylori KDO-lipid A; Stearoyl-KDO2-lipid IVA; Lipid IIB; (S)-2-Hydroxymyristate-modified lipid A; H. pylori KDO2-lipid IVA

Related pathways:
- Pentose phosphate pathway; Amino sugar and nucleotide sugar metabolism
